AGORA2 Streptococcus sanguinis SK1058: Galactose metabolism
Organism: Streptococcus sanguinis SK1058
13 reactions and 22 genes.

reaction | equation | compartment | EC | gene rule | PMID
6-phospho-beta-galactosidase | Water + Lactose 6-phosphate <=> 6-Phospho-D-galactose + D-glucose | cytosol | 3.2.1.85 | - | -
6-phospho-beta-galactosidase | Water + Lactose 6-phosphate <=> 6-Phospho-D-galactose + beta D-glucose | cytosol | 3.2.1.85 | WP_004190693.1 or HMPREF9395_RS07860 | -
galactose-6-phosphate isomerase | 6-Phospho-D-galactose <=> D-Tagatose 6-phosphate | cytosol | 5.3.1.26 | HMPREF9395_RS07895 or HMPREF9395_RS07890 | -
3-Ketolactose galactohydrolase | 3-Ketolactose + Water <=> 3-Keto-beta-D-galactose + beta D-glucose | cytosol | - | WP_032911319.1 or HMPREF9395_RS09955 or HMPREF9395_RS00250 or WP_004190122.1 | -
2-dehydro-3-deoxy-6-phosphogalactonate aldolase | 2-Dehydro-3-deoxy-D-galactonate 6-phosphate <=> Glyceraldehyde 3-phosphate + Pyruvate | cytosol | 4.1.2.21 | HMPREF9395_RS09470 | -
Tagatose-bisphosphate aldolase | D-Tagatose 1,6-biphosphate <=> Dihydroxyacetone phosphate + Glyceraldehyde 3-phosphate | cytosol | 4.1.2.40 | HMPREF9395_RS00280 or HMPREF9395_RS07880 | -
b-galactosidase | Water + Lactose => D-Galactose + D-glucose | cytosol | 3.2.1.23 | (WP_004190122.1 or HMPREF9395_RS09955 or WP_032911319.1 or HMPREF9395_RS00250) or (WP_032911319.1 or HMPREF9395_RS09955 or HMPREF9395_RS00250 or WP_004190122.1) | -
Galactokinase | ATP + D-Galactose => ADP + D-galactopyranose 1-phosphate + proton | cytosol | 2.7.1.6 | WP_004191472.1 or HMPREF9395_RS04690 | -
Galactose-1-Phosphate Uridylyltransferase | D-galactopyranose 1-phosphate + proton + UTP <=> Diphosphate + UDP-D-galactose(2-) | cytosol | 2.7.7.10, 2.7.7.64 | HMPREF9395_RS04695 or galT | -
UDPglucose 4-Epimerase | UDPglucose <=> UDP-D-galactose(2-) | cytosol | 5.1.3.2 | galE or HMPREF9395_RS00630 or HMPREF9395_RS00670 or HMPREF9395_RS04700 | -
UDPglucose-Hexose-1-Phosphate Uridylyltransferase | D-galactopyranose 1-phosphate + UDPglucose <=> D-Glucose 1-phosphate + UDP-D-galactose(2-) | cytosol | 2.7.7.12 | - | -
UTP-Glucose-1-Phosphate Uridylyltransferase | D-Glucose 1-phosphate + proton + UTP <=> Diphosphate + UDPglucose | cytosol | 2.7.7.9 | HMPREF9395_RS00870 or galU | -
1,4-Lactone hydroxyacylhydrolase | 1,4-Lactone + Water <=> 4-Hydroxyacid + proton | cytosol | - | pth | -

Genes: WP_004190693.1, HMPREF9395_RS07860, HMPREF9395_RS09470, HMPREF9395_RS07895, HMPREF9395_RS07890, WP_004191472.1, HMPREF9395_RS04690, HMPREF9395_RS04695, galT, HMPREF9395_RS00870, galU, WP_032911319.1, HMPREF9395_RS09955, HMPREF9395_RS00250, WP_004190122.1, pth, HMPREF9395_RS00280, HMPREF9395_RS07880, galE, HMPREF9395_RS00630, HMPREF9395_RS00670, HMPREF9395_RS04700